A KEGG organism pathway
Organism: Corynebacterium glutamicum SCgG1 (Prokaryotes > Bacteria > Actinomycetota > Corynebacterium)
Derived from the reference map by orthology, which does not show that the pathway is active here.

[Reaction sequence 1]
Step 1: L-Aspartate => 4-Phospho-L-aspartate. ATP + L-Aspartate <=> ADP + 4-Phospho-L-aspartate (R00480, EC 2.7.2.4). Catalysed by aspartate kinase: C624_01600.
Step 2: 4-Phospho-L-aspartate => L-Aspartate 4-semialdehyde. L-Aspartate 4-semialdehyde + Orthophosphate + NADP+ <=> 4-Phospho-L-aspartate + NADPH + H+ (R02291, EC 1.2.1.11). Catalysed by aspartate-semialdehyde dehydrogenase: C624_01605.
Step 3: L-Aspartate 4-semialdehyde <=> L-Homoserine. L-Homoserine + NAD+ <=> L-Aspartate 4-semialdehyde + NADH + H+ (R01773, EC 1.1.1.3). Catalysed by homoserine dehydrogenase: C624_06735. Alternatively: L-Homoserine + NADP+ <=> L-Aspartate 4-semialdehyde + NADPH + H+ (R01775, EC 1.1.1.3). Catalysed by homoserine dehydrogenase: C624_06735.
Step 4: L-Homoserine => O-Phospho-L-homoserine. ATP + L-Homoserine <=> ADP + O-Phospho-L-homoserine (R01771, EC 2.7.1.39). Catalysed by homoserine kinase: C624_06740.
Step 5: O-Phospho-L-homoserine => L-Threonine. O-Phospho-L-homoserine + H2O <=> L-Threonine + Orthophosphate (R01466, EC 4.2.3.1). Catalysed by threonine synthase: C624_10755.

[Reaction sequence 2]
Step 1: 3-Phospho-D-glycerate <=> 3-Phosphonooxypyruvate. 3-Phospho-D-glycerate + NAD+ <=> 3-Phosphonooxypyruvate + NADH + H+ (R01513, EC 1.1.1.95). Catalysed by D-3-phosphoglycerate dehydrogenase / 2-oxoglutarate reductase: C624_07255.
Step 2: 3-Phosphonooxypyruvate <=> O-Phospho-L-serine. O-Phospho-L-serine + 2-Oxoglutarate <=> 3-Phosphonooxypyruvate + L-Glutamate (R04173, EC 2.6.1.52). Catalysed by phosphoserine aminotransferase: C624_05055.
Step 3: O-Phospho-L-serine => L-Serine. O-Phospho-L-serine + H2O <=> L-Serine + Orthophosphate (R00582, EC 3.1.3.3). Catalysed by phosphoserine phosphatase: C624_12400.

[Reaction sequence 3 (genes listed for only part of it)]
Step 1: Betaine => N,N-Dimethylglycine. Reaction R13016. No gene is listed for this step.
Step 2: N,N-Dimethylglycine => Sarcosine. Reaction R01564 or R01565 or R13028. No gene is listed for this step.
Step 3: Sarcosine => Glycine. Sarcosine + H2O + Oxygen <=> Glycine + Formaldehyde + Hydrogen peroxide (R00610, EC 1.5.3.1). Catalysed by sarcosine oxidase: C624_08660.
Step 4: Glycine <=> L-Serine. 5,10-Methylenetetrahydrofolate + Glycine + H2O <=> Tetrahydrofolate + L-Serine (R00945, EC 2.1.2.1). Catalysed by glycine hydroxymethyltransferase: glyA (C624_05790).
Step 5: L-Serine => Pyruvate. L-Serine <=> Pyruvate + Ammonia (R00220, EC 4.3.1.17, 4.3.1.19). Catalysed by L-serine dehydratase: C624_08975; threonine dehydratase: C624_10285.

[Further reactions]
Dihydrolipoylprotein => Lipoylprotein. Dihydrolipoylprotein + NAD+ <=> Lipoylprotein + NADH + H+ (R03815, EC 1.8.1.4). Catalysed by dihydrolipoyl dehydrogenase: C624_02200.
L-Threonine => 2-Oxobutanoate. L-Threonine <=> 2-Oxobutanoate + Ammonia (R00996, EC 4.3.1.19). Catalysed by threonine dehydratase: C624_10285.
L-Serine => L-Tryptophan. L-Serine + Indoleglycerol phosphate <=> L-Tryptophan + D-Glyceraldehyde 3-phosphate + H2O (R02722, EC 4.2.1.20). Catalysed by tryptophan synthase alpha chain: trpA (C624_14895); tryptophan synthase beta chain: C624_14890.
D-Glycerate => 2-Phospho-D-glycerate. D-Glycerate + ATP <=> 2-Phospho-D-glycerate + ADP (R08572, EC 2.7.1.165). Catalysed by glycerate 2-kinase: C624_09140, C624_10060.
2-Phospho-D-glycerate <=> 3-Phospho-D-glycerate (R01518, EC 5.4.2.11). Catalysed by 2,3-bisphosphoglycerate-dependent phosphoglycerate mutase: gpmA (C624_02375).

Name of this pathway: Glycine, serine and threonine metabolism - Corynebacterium glutamicum SCgG1
KEGG pathway cgs00260
Class: Metabolism > Amino acid metabolism

[Modules complete in this genome]
Serine biosynthesis, glycerate-3P => serine (M00020)
Threonine biosynthesis, aspartate => homoserine => threonine (M00018)
